Fatty Acid Metabolism in an organism or community that the file does not name
Subsystem of bin_50_metaspades (gzampieri/coco_paper), a genome-scale metabolic model of an organism or community that the file does not name. It holds 3 reactions.
The model file names no subsystems; reactions are grouped by the subsystem or pathway that their identifiers have in BiGG, VMH, KEGG or MetaCyc, so a group may be only a fragment of its pathway.

- ATP + 9 CoA + 7 FAD + 8 H2O + 8 NAD+ + Octadecenoate (n-C18:1) => 9 Acetyl-CoA + AMP + 7 FADH2 + 8 H+ + 8 NADH + Diphosphate in the cytosol. FAO10, no gene assigned.
- ATP + 9 CoA + 8 FAD + 8 H2O + 8 NAD+ + Octadecanoate (n-C18:0) => 9 Acetyl-CoA + AMP + 8 FADH2 + 8 H+ + 8 NADH + Diphosphate in the cytosol. Fatty acid oxidation (octadecanoate), no gene assigned.
- 3 H+ + Malonyl-CoA + 2 NADPH + Octadecanoate (n-C18:0) => CO2 + CoA + H2O + 2 NADP+ + Arachidic acid in the cytosol. FAS200, no gene assigned.